A KEGG organism pathway
Organism: Melissococcus plutonius DAT561 (Prokaryotes > Bacteria > Bacilli > Melissococcus)
Derived from the reference map by orthology, which does not show that the pathway is active here.

Reaction sequence 1
1) D-Galactose <=> alpha-D-Galactose (R10619, EC 5.1.3.3). Catalysed by aldose 1-epimerase: MPD5_0755.
2) alpha-D-Galactose => alpha-D-Galactose 1-phosphate. ATP + alpha-D-Galactose <=> ADP + alpha-D-Galactose 1-phosphate (R01092, EC 2.7.1.6). Catalysed by galactokinase: MPD5_1315.
3) alpha-D-Galactose 1-phosphate + UDP-glucose <=> UDP-alpha-D-galactose + D-Glucose 1-phosphate. UDP-glucose + alpha-D-Galactose 1-phosphate <=> D-Glucose 1-phosphate + UDP-alpha-D-galactose (R00955, EC 2.7.7.12). Catalysed by UDPglucose--hexose-1-phosphate uridylyltransferase: MPD5_1313.
4) UDP-alpha-D-galactose <=> UDP-glucose. UDP-glucose <=> UDP-alpha-D-galactose (R00291, EC 5.1.3.2). Catalysed by UDP-glucose 4-epimerase: MPD5_1111, MPD5_1314.

Further reactions
  D-Tagatose 6-phosphate <=> D-Tagatose 1,6-bisphosphate. D-Tagatose 6-phosphate + ATP <=> D-Tagatose 1,6-bisphosphate + ADP (R03236, EC 2.7.1.11, 2.7.1.144). Catalysed by 6-phosphofructokinase 1: MPD5_0617; tagatose 6-phosphate kinase: MPD5_1527.
  D-Tagatose 1,6-bisphosphate <=> Glycerone phosphate + D-Glyceraldehyde 3-phosphate (R01069, EC 4.1.2.40). Catalysed by tagatose 1,6-diphosphate aldolase: MPD5_1488, MPD5_1526.
  D-Tagatose 6-phosphate <=> D-Tagatose 1,6-bisphosphate. CTP + D-Tagatose 6-phosphate <=> CDP + D-Tagatose 1,6-bisphosphate (R03237, EC 2.7.1.11). Catalysed by 6-phosphofructokinase 1: MPD5_0617.
  D-Tagatose 6-phosphate <=> D-Tagatose 1,6-bisphosphate. UTP + D-Tagatose 6-phosphate <=> UDP + D-Tagatose 1,6-bisphosphate (R03238, EC 2.7.1.11). Catalysed by 6-phosphofructokinase 1: MPD5_0617.
  D-Tagatose 6-phosphate <=> D-Tagatose 1,6-bisphosphate. ITP + D-Tagatose 6-phosphate <=> IDP + D-Tagatose 1,6-bisphosphate (R03239, EC 2.7.1.11). Catalysed by 6-phosphofructokinase 1: MPD5_0617.
  D-Galactose <=> D-Tagatose (R13545, EC 5.3.1.4). Catalysed by L-arabinose isomerase: MPD5_1448.
  Lactose => alpha-D-Glucose + D-Galactose. Lactose + H2O <=> alpha-D-Glucose + D-Galactose (R01678, EC 3.2.1.23). Catalysed by beta-galactosidase: MPD5_1731.
  alpha-D-Glucose <=> alpha-D-Glucose 6-phosphate. ATP + alpha-D-Glucose <=> ADP + alpha-D-Glucose 6-phosphate (R01786, EC 2.7.1.2). Catalysed by glucokinase: MPD5_1318.
  Lactose => Lactose 6'-phosphate. Protein N(pi)-phospho-L-histidine + Lactose <=> Protein histidine + Lactose 6'-phosphate (R04393, EC 2.7.1.207). Catalysed by lactose PTS system EIIA component: MPD5_1713; lactose PTS system EIICB component: MPD5_1714.
  Lactose 6'-phosphate => D-Galactose 6-phosphate. Lactose 6'-phosphate + H2O <=> beta-D-Glucose + D-Galactose 6-phosphate (R03256, EC 3.2.1.85). Catalysed by 6-phospho-beta-galactosidase: MPD5_1712.
  D-Galactose 6-phosphate <=> D-Tagatose 6-phosphate (R03240, EC 5.3.1.26). Catalysed by galactose-6-phosphate isomerase: MPD5_1528, MPD5_1529.
  Galactan => D-Galactose. Galactan + H2O <=> D-Galactose + Galactan (R01105, EC 3.2.1.23). Catalysed by beta-galactosidase: MPD5_1731; beta-galactosidase: MPD5_0025, MPD5_1487.
  alpha-D-Galactosyl-(1->3)-1D-myo-inositol <=> D-Galactose + myo-Inositol. alpha-D-Galactosyl-(1->3)-1D-myo-inositol + H2O <=> myo-Inositol + D-Galactose (R01194, EC 3.2.1.22). Catalysed by alpha-galactosidase: MPD5_1457, MPD5_1458.
  Raffinose => Sucrose. Raffinose + H2O <=> D-Galactose + Sucrose (R01103, EC 3.2.1.22). Catalysed by alpha-galactosidase: MPD5_1457, MPD5_1458.
  Sucrose => D-Glucose + D-Fructose. Sucrose + H2O <=> D-Fructose + D-Glucose (R00801, EC 3.2.1.20). Catalysed by alpha-glucosidase: MPD5_0978.
  Melibiose => D-Galactose + D-Glucose. Melibiose + H2O <=> D-Galactose + D-Glucose (R01101, EC 3.2.1.22). Catalysed by alpha-galactosidase: MPD5_1457, MPD5_1458.
  Stachyose => D-Galactose + Raffinose. Stachyose + H2O <=> Raffinose + D-Galactose (R03634, EC 3.2.1.22). Catalysed by alpha-galactosidase: MPD5_1457, MPD5_1458.
  D-Gal alpha 1->6D-Gal alpha 1->6D-Glucose => Melibiose + D-Galactose. D-Gal alpha 1->6D-Gal alpha 1->6D-Glucose + H2O <=> D-Galactose + Melibiose (R05549, EC 3.2.1.22). Catalysed by alpha-galactosidase: MPD5_1457, MPD5_1458.
  D-Glucose 1-phosphate <=> UDP-glucose. UTP + D-Glucose 1-phosphate <=> Diphosphate + UDP-glucose (R00289, EC 2.7.7.9). Catalysed by UTP--glucose-1-phosphate uridylyltransferase: MPD5_1008.
  D-Glucose 1-phosphate <=> alpha-D-Glucose 6-phosphate (R00959, EC 5.4.2.2). Catalysed by phosphoglucomutase: MPD5_0717.
  3-beta-D-Galactosyl-sn-glycerol <=> Glycerol + D-Galactose. 3-beta-D-Galactosyl-sn-glycerol + H2O <=> D-Galactose + Glycerol (R01104, EC 3.2.1.22). Catalysed by alpha-galactosidase: MPD5_1457, MPD5_1458.
  Epimelibiose <=> D-Mannose + D-Galactose. Epimelibiose + H2O <=> D-Mannose + D-Galactose (R01329, EC 3.2.1.22). Catalysed by alpha-galactosidase: MPD5_1457, MPD5_1458.
  Melibiitol <=> D-Sorbitol + D-Galactose. Melibiitol + H2O <=> D-Sorbitol + D-Galactose (R02926, EC 3.2.1.22). Catalysed by alpha-galactosidase: MPD5_1457, MPD5_1458.
  D-Galactosamine 6-phosphate => D-Tagatose 6-phosphate. D-Galactosamine 6-phosphate + H2O <=> D-Tagatose 6-phosphate + Ammonia (R08365, EC 3.5.99.-). Catalysed by D-galactosamine 6-phosphate deaminase/isomerase: MPD5_1489.

This pathway is Galactose metabolism - Melissococcus plutonius DAT561.
KEGG pathway mpx00052
Class: Metabolism > Carbohydrate metabolism

Modules complete in this genome
  Galactose degradation, Leloir pathway, galactose => alpha-D-glucose-1P (M00632)
  UDP-Gal biosynthesis, Gal => UDP-Gal (M00554)
